AGORA2 Salmonella enterica subsp enterica serovar Enteritidis str CDC 2010K 0895: CoA synthesis
Organism: Salmonella enterica subsp enterica serovar Enteritidis str CDC 2010K 0895
12 reactions and 11 genes.

1. 3-methyl-2-oxobutanoate hydroxymethyltransferase (MOHMT), EC 2.1.2.11
   3-methyl-2-oxobutanoate + H2O + 5,10-Methylenetetrahydrofolate -> 2-Dehydropantoate + 5,6,7,8-Tetrahydrofolate  (cytosol)
   Genes: 885384.3.499.peg
   MetaNetX MNXR3626

2. 2-dehydropantoate 2-reductase (DPR), EC 1.1.1.169
   2-Dehydropantoate + H+ + NADPH -> NADP+ + (R)-Pantoate  (cytosol)
   Genes: 885384.3.1394.peg or 885384.3.3817.peg

3. pantothenate synthase (PANTS), EC 6.3.2.1
   beta-alanine + ATP + (R)-Pantoate -> AMP + H+ + (R)-Pantothenate + Diphosphate  (cytosol)
   Genes: 885384.3.498.peg
   MetaNetX MNXR4088

4. Pantothenate Kinase (PNTK), EC 2.7.1.33
   ATP + (R)-Pantothenate -> D-4-Phosphopantothenate + ADP + H+  (cytosol)
   Genes: 885384.3.44_7.peg
   Rhea 16376; KEGG R03018; MetaNetX MNXR103050

5. Phosphopantothenate-Cysteine Ligase (PPNCL3), EC 6.3.2.-, 6.3.2.5
   D-4-Phosphopantothenate + ATP + L-cysteine -> N-((R)-4-Phosphopantothenoyl)-L-cysteine + AMP + H+ + Diphosphate  (cytosol)
   Genes: SEEE0895_RS42770
   Rhea 25159; KEGG R04230; MetaNetX MNXR103120

6. Phosphopantothenoylcysteine Decarboxylase (PPCDC), EC 4.1.1.36
   N-((R)-4-Phosphopantothenoyl)-L-cysteine + H+ -> CO2 + Pantetheine 4-phosphate  (cytosol)
   Genes: 885384.3.4003.peg
   Rhea 16796; KEGG R03269; MetaNetX MNXR103098

7. Phosphopantetheine Adenylyltransferase (Ec 2.7.7.3) (PTPAT)
   ATP + H+ + Pantetheine 4-phosphate -> Dephospho-CoA + Diphosphate  (cytosol)
   Genes: 885384.3.4008_15.peg
   MetaNetX MNXR4514

8. Dephospho Coenzyme A Kinase (DPCOAK), EC 2.7.1.24
   ATP + Dephospho-CoA -> ADP + CoA + H+  (cytosol)
   Genes: 885384.3.451_12.peg
   Rhea 18248; KEGG R00130; MetaNetX MNXR97762

9. ATP:Pantothenate 4-Phosphotransferase (r0578), EC 2.7.1.33
   ATP + pantetheine <-> ADP + H+ + Pantetheine 4-phosphate  (cytosol)
   Genes: 885384.3.44_7.peg
   MetaNetX MNXR5843

10. (R)-4-Phosphopantothenate:L-Cysteine Ligase Ec:6.3.2.5 (r0671)
   D-4-Phosphopantothenate + CTP + L-cysteine -> N-((R)-4-Phosphopantothenoyl)-L-cysteine + CMP + H+ + Diphosphate  (cytosol)
   Genes: 885384.3.4003.peg
   MetaNetX MNXR4400

11. acyl-carrier protein synthase (ACPS1), EC 2.7.8.7
   apoprotein + CoA -> acyl carrier protein + H+ + adenosine 3,5-bismonophosphate(4-)  (cytosol)
   Genes: SEEE0895_RS41915
   MetaNetX MNXR81542

12. [acyl-carrier-protein] phosphodiesterase (ACPpds), EC 3.1.4.14
   acyl carrier protein + H2O -> apoprotein + H+ + Pantetheine 4-phosphate  (cytosol)
   Genes: SEEE0895_RS30475
   MetaNetX MNXR81549